Path2Models BMID000000140862: Biosynthesis of ansamycins
Organism: Helicobacter pylori (strain B38)
1 reaction and 1 gene.
The model assigns no subsystems; reactions are grouped by the KEGG pathway of their KEGG reaction, so a group may be only a fragment of its pathway. Arrows are two-way because the pipeline did not curate directions.

1. sedoheptulose-7-phosphate:D-glyceraldehyde-3-phosphate glycolaldehydetransferase, EC 2.2.1.-, 2.2.1.1
   sedoheptulose 7-phosphate(2-) + 1-deoxy-1-imino-D-erythrose 4-phosphate <=> 3-amino-3-deoxy-D-fructose 6-phosphate + D-ribose 5-phosphate  (intracellular)
   Genes: HELPY_0365